One subsystem of EMBL GEMs Jonquetella anthropi DSM 22815, a genome-scale metabolic model of Jonquetella anthropi DSM 22815: 3 reactions and 1 gene.
The model file names no subsystems; reactions are grouped by the subsystem or pathway that their identifiers have in BiGG, VMH, KEGG or MetaCyc, so a group may be only a fragment of its pathway.

reaction | equation | compartment | EC | gene rule | PMID
Adenylate kinase (d form) | DAMP + DATP <-> 2 DADP | cytosol | - | WP_008521515.1 | -
Adenylate kinase | CMP + CTP <-> 2 CDP | cytosol | - | WP_008521515.1 | -
Adenylate kinase | CTP + DCMP <-> CDP + DCDP | cytosol | - | WP_008521515.1 | -

Subsystem: Nucleotides